Fructose and mannose metabolism in Escherichia coli BCE011 MS 01
Subsystem of AGORA2 Escherichia coli BCE011 MS 01, a genome-scale metabolic model of Escherichia coli BCE011 MS 01, version 2.01. It holds 27 reactions and 53 genes.

reaction | equation | compartment | EC | gene rule | PMID
A6PT: ATP:D-allose 6-phosphotransferase | D-Allose + ATP <-> ADP + D-Allose 6-phosphate + proton | cytosol | - | WP_001413015.1 | -
ETLPT: ATP:erythritol 4-phosphotransferase | ATP + Erythritol <-> ADP + D-Erythritol 4-phosphate | cytosol | - | ECBCE011MS01_RS20655 or WP_000136788.1 | -
FBP26: Fructose-2, 6-Bisphosphate 2-Phosphatase | beta-D-fructofuranose 2,6-bisphosphate(4-) + Water -> D-Fructose 6-phosphate + hydrogenphosphate | cytosol | 3.1.3.46 | ECBCE011MS01_RS02585 | -
ADP1P: ADP:D-fructose-6-phosphate 1-phosphotransferase | ADP + D-Fructose 6-phosphate <-> AMP + D-Fructose 1,6-bisphosphate + proton | cytosol | - | ECBCE011MS01_RS19765 or WP_000621656.1 or WP_001300603.1 | -
M1PD: mannitol-1-phosphate 5-dehydrogenase | D-Mannitol 1-phosphate + Nicotinamide adenine dinucleotide <-> D-Fructose 6-phosphate + proton + Nicotinamide adenine dinucleotide - reduced | cytosol | 1.1.1.17 | (WP_071524622.1 or WP_000645420.1 or ECBCE011MS01_RS19015 or WP_014640693.1 or WP_071524900.1 or WP_071525045.1) or (WP_071524622.1 or WP_000645420.1 or WP_071525045.1 or WP_071524900.1 or ECBCE011MS01_RS19015 or WP_014640693.1) | -
MAN6PI: Mannose-6-Phosphate Isomerase | D-Mannose 6-phosphate <-> D-Fructose 6-phosphate | cytosol | 5.3.1.8 | WP_001170664.1 or ECBCE011MS01_RS08230 or ECBCE011MS01_RS23735 or ECBCE011MS01_RS10685 | -
SBTPD: sorbitol-6-phosphate dehydrogenase | Nicotinamide adenine dinucleotide + D-Sorbitol 6-phosphate <-> D-Fructose 6-phosphate + proton + Nicotinamide adenine dinucleotide - reduced | cytosol | 1.1.1.140 | ECBCE011MS01_RS13895 or ECBCE011MS01_RS13895 | -
FCI: L-fucose isomerase | L-fucose <-> L-fuculose | cytosol | 5.3.1.25 | ECBCE011MS01_RS14380 or WP_000724153.1 | -
FCLK: L-fuculokinase | ATP + L-fuculose -> ADP + L-Fuculose 1-phosphate + proton | cytosol | 2.7.1.51 | (ECBCE011MS01_RS14385 or WP_000808392.1) or WP_001414457.1 | -
FCLPA: L-fuculose 1-phosphate aldolase | L-Fuculose 1-phosphate <-> Dihydroxyacetone phosphate + (S)-lactaldehyde | cytosol | 4.1.2.17 | ECBCE011MS01_RS14370 or ECBCE011MS01_RS16560 | -
FBA2: D-Fructose 1-Phosphate D-Glyceraldehyde-3-Phosphate-Lyase | D-Fructose 1-phosphate <-> Dihydroxyacetone phosphate + D-Glyceraldehyde | cytosol | 4.1.2.13 | ECBCE011MS01_RS15065 or WP_000440781.1 | -
RMPA: Rhamnulose-1-phosphate aldolase | L-Rhamnulose 1-phosphate <-> Dihydroxyacetone phosphate + (S)-lactaldehyde | cytosol | 4.1.2.19 | ECBCE011MS01_RS20520 or WP_001179745.1 | -
TRIOK: Triokinase | ATP + D-Glyceraldehyde -> ADP + Glyceraldehyde 3-phosphate + proton | cytosol | 2.7.1.28 | ECBCE011MS01_RS02755 or WP_001333621.1 | -
FK: Fucokinase | ATP + L-fucose -> ADP + L-Fucose 1-phosphate + proton | cytosol | 2.7.1.52 | WP_001413541.1 or ECBCE011MS01_RS11285 | -
HEX4: Hexokinase (D-Mannose:ATP) | ATP + D-Mannose -> ADP + proton + D-Mannose 6-phosphate | cytosol | 2.7.1.1, 2.7.1.7 | - | -
PMANM: Phosphomannomutase | D-Mannose 1-phosphate <-> D-Mannose 6-phosphate | cytosol | 5.4.2.8 | ECBCE011MS01_RS10680 or ECBCE011MS01_RS23730 | -
MAN1PT2: Mannose-1-Phosphate Guanylyltransferase (GDP) | GDP + proton + D-Mannose 1-phosphate -> GDP-alpha-D-mannose(2-) + hydrogenphosphate | cytosol | 2.7.7.22 | (ECBCE011MS01_RS23735 or ECBCE011MS01_RS10685) or (ECBCE011MS01_RS10685 or ECBCE011MS01_RS23735) | -
GMAND: GDP-D-Mannose Dehydratase | GDP-alpha-D-mannose(2-) -> GDP-4-dehydro-6-deoxy-alpha-D-mannose(2-) + Water | cytosol | 4.2.1.47 | ECBCE011MS01_RS10705 or WP_001413502.1 | -
GFUCS: GDP-L-Fucose Synthase | GDP-4-dehydro-6-deoxy-alpha-D-mannose(2-) + proton + Nicotinamide adenine dinucleotide phosphate - reduced -> GDP-L-fucose(2-) + Nicotinamide adenine dinucleotide phosphate | cytosol | 1.1.1.271 | ECBCE011MS01_RS23745 | -
MANA4: Alpha-galactosidase (EC 3.2.1.22) | Water + mannotriose (beta-1,4) <-> D-Galactose + Melibiose | cytosol | 3.2.1.22 | ECBCE011MS01_RS21670 | -
MNLP: mannitol 1 phosphatase | Water + D-Mannitol 1-phosphate -> D-Mannitol + hydrogenphosphate | cytosol | - | ECBCE011MS01_RS05075 | -
RMI: L-rhamnose isomerase | L-Rhamnose <-> L-Rhamnulose | cytosol | 5.3.1.14 | (ECBCE011MS01_RS20525 or WP_001311268.1) or (ECBCE011MS01_RS20525 or WP_001311268.1) | -
RMK: rhamnulokinase | ATP + L-Rhamnulose -> ADP + proton + L-Rhamnulose 1-phosphate | cytosol | 2.7.1.5 | ECBCE011MS01_RS20530 or WP_000144059.1 | -
SCALDOR: salicylaldehyde:NAD+ oxidoreductase | Water + Nicotinamide adenine dinucleotide + Salicylaldehyde <-> 2 proton + Nicotinamide adenine dinucleotide - reduced + Salicylic acid, o-Hydroxybenzoic acid | cytosol | - | ECBCE011MS01_RS18150 or WP_000799956.1 | -
XYLI2: xylose isomerase | D-glucose <-> D-Fructose | cytosol | 5.3.1.5 | (WP_001149591.1 or WP_001413766.1 or ECBCE011MS01_RS18845 or WP_001414102.1) or (ECBCE011MS01_RS21155 or WP_000789986.1) | -
HEX7: Hexokinase (D-Fructose:ATP) | ATP + D-Fructose -> ADP + D-Fructose 6-phosphate + proton | cytosol | 2.7.1.1, 2.7.1.4 | - | -
KHK: Ketohexokinase | ATP + D-Fructose -> ADP + D-Fructose 1-phosphate + proton | cytosol | 2.7.1.3 | ECBCE011MS01_RS21040 | -

Genes: WP_001413015.1, ECBCE011MS01_RS19765, WP_000621656.1, WP_001300603.1, ECBCE011MS01_RS20655, WP_000136788.1, ECBCE011MS01_RS15065, WP_000440781.1, ECBCE011MS01_RS02585, ECBCE011MS01_RS14380, WP_000724153.1, ECBCE011MS01_RS14385, WP_000808392.1, WP_001414457.1, ECBCE011MS01_RS14370, ECBCE011MS01_RS16560, WP_001413541.1, ECBCE011MS01_RS11285, ECBCE011MS01_RS23745, ECBCE011MS01_RS10705, WP_001413502.1, ECBCE011MS01_RS21040, WP_071524622.1, WP_000645420.1, ECBCE011MS01_RS19015, WP_014640693.1, WP_071524900.1, WP_071525045.1, ECBCE011MS01_RS23735, ECBCE011MS01_RS10685, WP_001170664.1, ECBCE011MS01_RS08230, ECBCE011MS01_RS21670, ECBCE011MS01_RS05075, ECBCE011MS01_RS10680, ECBCE011MS01_RS23730, ECBCE011MS01_RS20525, WP_001311268.1, ECBCE011MS01_RS20530, WP_000144059.1, ECBCE011MS01_RS20520, WP_001179745.1, ECBCE011MS01_RS13895, ECBCE011MS01_RS18150, WP_000799956.1, ECBCE011MS01_RS02755, WP_001333621.1, WP_001149591.1, WP_001413766.1, ECBCE011MS01_RS18845, WP_001414102.1, ECBCE011MS01_RS21155, WP_000789986.1